Path2Models BMID000000142186: D-Glutamine and D-glutamate metabolism
Organism: Geobacillus sp. GHH01
7 reactions and 11 genes.
The model assigns no subsystems; reactions are grouped by the KEGG pathway of their KEGG reaction, so a group may be only a fragment of its pathway. Arrows are two-way because the pipeline did not curate directions.

reaction | equation | compartment | EC | gene rule | PMID
L-Glutamine amidohydrolase | H2O + L-glutamine zwitterion <-> NH4(+) + L-glutamate | intracellular | 1.4.1.13, 1.4.7.1, 3.5.1.2, 3.5.1.38, 4.3.3.6, 6.3.5.4, 6.3.5.5 | GHH_c22080 or GHH_c12510 or GHH_c16540 | -
L-glutamate:NAD+ oxidoreductase (deaminating) | H2O + NAD(+) + L-glutamate <-> H(+) + NADH(2-) + NH4(+) + 2-oxoglutarate | intracellular | 1.4.1.2, 1.4.1.3, 1.4.1.4 | GHH_c02170 or GHH_c23240 or GHH_c14240 or GHH_c14250 or GHH_c22620 | -
L-Glutamate:NADP+ oxidoreductase (deaminating) | H2O + NADP(+) + L-glutamate <-> H(+) + NH4(+) + 2-oxoglutarate + NADPH | intracellular | 1.4.1.13, 1.4.1.2, 1.4.1.3, 1.4.1.4 | GHH_c02170 or GHH_c14240 or GHH_c14250 or GHH_c22620 or GHH_c23240 | -
D-Glutamine amidohydrolase | NH4(+) + D-glutamate <-> D-glutamine + H2O | intracellular | 3.5.1.2, 3.5.1.35, 3.5.1.38 | GHH_c22080 | -
glutamate racemase | L-glutamate <-> D-glutamate | intracellular | 5.1.1.3 | GHH_c27450 | -
UDP-N-acetylmuramoyl-L-alanine:D-glutamate ligase(ADP-forming) | H(+) + ADP + phosphate + UDP-N-acetylmuramoyl-L-alanyl-D-glutamate(4-) <-> UDP-N-acetylmuramoyl-L-alaninate(3-) + ATP + D-glutamate | intracellular | 6.3.2.9 | GHH_c10550 | -
UDP-N-acetylmuramate:L-alanine ligase (ADP-forming) | H(+) + UDP-N-acetylmuramoyl-L-alaninate(3-) + ADP + phosphate <-> ATP + L-alanine zwitterion + UDP-N-acetyl-alpha-D-muramate | intracellular | 6.3.2.8 | GHH_c28900 | -